Reactions with no subsystem in Komagataella phaffii GS115 (part 48 of 128)
Subsystem of modelPP_SOD (edkerk/pcSecYeastSpecies), a genome-scale metabolic model of Komagataella phaffii GS115. It holds 18082 reactions and 849 genes.

8109. r_PAS_chr3_0271_SP_degradation
   27 H2O + 27 ATP + PAS_chr3_0271_sp → 27 H+ + 27 Phosphate + 3 L-Glutamine + 2 L-Glutamate + 27 ADP + 2 L-Methionine + L-Serine + L-Alanine + 2 L-Aspartate + Glycine + L-Arginine + L-Tryptophan + 2 L-Tyrosine + L-Threonine + L-Leucine + 2 L-Valine + L-Isoleucine  (cytoplasm)

8110. r_PAS_chr3_0282_SP_degradation
   27 H2O + 27 ATP + PAS_chr3_0282_sp → 27 H+ + 27 Phosphate + L-Glutamine + L-Glutamate + 27 ADP + L-Methionine + 3 L-Alanine + 5 Glycine + 2 L-Phenylalanine + L-Tyrosine + 2 L-Threonine + 3 L-Leucine + 2 L-Isoleucine  (cytoplasm)

8111. r_PAS_chr3_0295_subunit_degradation
   1079 H2O + 1079 ATP + PAS_chr3_0295_subunit → 1079 H+ + 1079 Phosphate + 35 L-Glutamine + 38 L-Glutamate + 1079 ADP + 14 L-Methionine + 107 L-Serine + 41 L-Alanine + 43 L-Aspartate + 63 Glycine + 40 L-Asparagine + 28 L-Arginine + 5 L-Tryptophan + 44 L-Phenylalanine + 54 L-Lysine + 21 L-Tyrosine + 41 L-Threonine + 5 L-Cysteine + 88 L-Leucine + 17 L-Histidine + 51 L-Valine + 31 L-Proline + 65 L-Isoleucine  (cytoplasm)

8112. r_PAS_chr3_0306_SP_degradation
   24 H2O + 24 ATP + PAS_chr3_0306_sp → 24 H+ + 24 Phosphate + 24 ADP + L-Methionine + 2 L-Alanine + L-Aspartate + Glycine + L-Arginine + 5 L-Phenylalanine + L-Lysine + L-Threonine + 4 L-Leucine + L-Valine + L-Isoleucine  (cytoplasm)

8113. r_PAS_chr3_0357_SP_degradation
   27 H2O + 27 ATP + PAS_chr3_0357_sp → 27 H+ + 27 Phosphate + L-Glutamine + 27 ADP + 2 L-Methionine + L-Serine + 3 L-Alanine + L-Aspartate + Glycine + L-Asparagine + L-Phenylalanine + L-Lysine + L-Tyrosine + L-Threonine + L-Cysteine + 5 L-Leucine + L-Isoleucine  (cytoplasm)

8114. r_PAS_chr3_0365_subunit_degradation
   841 H2O + 841 ATP + PAS_chr3_0365_subunit → 841 H+ + 841 Phosphate + 19 L-Glutamine + 55 L-Glutamate + 841 ADP + 10 L-Methionine + 50 L-Serine + 66 L-Alanine + 40 L-Aspartate + 45 Glycine + 33 L-Asparagine + 29 L-Arginine + L-Tryptophan + 21 L-Phenylalanine + 55 L-Lysine + 7 L-Tyrosine + 38 L-Threonine + L-Cysteine + 45 L-Leucine + 5 L-Histidine + 59 L-Valine + 24 L-Proline + 45 L-Isoleucine  (cytoplasm)

8115. r_PAS_chr3_0368_SP_degradation
   27 H2O + 27 ATP + PAS_chr3_0368_sp → 27 H+ + 27 Phosphate + 27 ADP + L-Methionine + 2 L-Serine + 2 L-Alanine + L-Aspartate + 2 L-Asparagine + 2 L-Lysine + L-Threonine + 4 L-Leucine + 3 L-Valine + 2 L-Proline + L-Isoleucine  (cytoplasm)

8116. r_PAS_chr3_0369_SP_degradation
   27 H2O + 27 ATP + PAS_chr3_0369_sp → 27 H+ + 27 Phosphate + 3 L-Glutamate + 27 ADP + L-Methionine + 4 L-Serine + L-Aspartate + 2 Glycine + L-Arginine + L-Phenylalanine + 2 L-Lysine + 2 L-Threonine + 2 L-Leucine + L-Valine + L-Isoleucine  (cytoplasm)

8117. r_PAS_chr3_0386_SP_degradation
   27 H2O + 27 ATP + PAS_chr3_0386_sp → 27 H+ + 27 Phosphate + L-Glutamate + 27 ADP + L-Methionine + L-Serine + 2 Glycine + 2 L-Asparagine + 2 L-Arginine + 2 L-Phenylalanine + L-Threonine + 4 L-Leucine + L-Valine + 4 L-Isoleucine  (cytoplasm)

8118. r_PAS_chr3_0402_subunit_degradation
   829 H2O + 829 ATP + PAS_chr3_0402_subunit → 829 H+ + 829 Phosphate + 39 L-Glutamine + 45 L-Glutamate + 829 ADP + 12 L-Methionine + 50 L-Serine + 38 L-Alanine + 42 L-Aspartate + 42 Glycine + 30 L-Asparagine + 30 L-Arginine + 3 L-Tryptophan + 15 L-Phenylalanine + 44 L-Lysine + 14 L-Tyrosine + 45 L-Threonine + 5 L-Cysteine + 62 L-Leucine + 6 L-Histidine + 46 L-Valine + 22 L-Proline + 49 L-Isoleucine  (cytoplasm)

8119. r_PAS_chr3_0408_subunit_degradation
   470 H2O + 470 ATP + PAS_chr3_0408_subunit → 470 H+ + 470 Phosphate + 11 L-Glutamine + 24 L-Glutamate + 470 ADP + 11 L-Methionine + 18 L-Serine + 23 L-Alanine + 21 L-Aspartate + 16 Glycine + 9 L-Asparagine + 24 L-Arginine + 3 L-Tryptophan + 19 L-Phenylalanine + 27 L-Lysine + 15 L-Tyrosine + 24 L-Threonine + 5 L-Cysteine + 41 L-Leucine + 16 L-Histidine + 18 L-Valine + 21 L-Proline + 17 L-Isoleucine  (cytoplasm)

8120. r_PAS_chr3_0409_SP_degradation
   27 H2O + 27 ATP + PAS_chr3_0409_sp → 27 H+ + 27 Phosphate + L-Glutamate + 27 ADP + L-Methionine + L-Serine + 4 L-Alanine + Glycine + L-Tryptophan + L-Lysine + L-Tyrosine + L-Threonine + L-Cysteine + L-Leucine + 2 L-Histidine + L-Valine + L-Proline + 3 L-Isoleucine  (cytoplasm)

8121. r_PAS_chr3_0424_subunit_degradation
   210 H2O + 210 ATP + PAS_chr3_0424_subunit → 210 H+ + 210 Phosphate + 3 L-Glutamine + 7 L-Glutamate + 210 ADP + 4 L-Methionine + 8 L-Serine + 10 L-Alanine + 7 L-Aspartate + 11 Glycine + 4 L-Asparagine + 7 L-Arginine + 3 L-Tryptophan + 10 L-Phenylalanine + 8 L-Lysine + 10 L-Tyrosine + 7 L-Threonine + 3 L-Cysteine + 19 L-Leucine + 5 L-Histidine + 12 L-Valine + 12 L-Proline + 13 L-Isoleucine  (cytoplasm)

8122. r_PAS_chr3_0425_SP_degradation
   27 H2O + 27 ATP + PAS_chr3_0425_sp → 27 H+ + 27 Phosphate + 2 L-Glutamine + 27 ADP + L-Methionine + L-Serine + L-Aspartate + Glycine + 2 L-Asparagine + 2 L-Phenylalanine + 2 L-Lysine + 2 L-Tyrosine + 2 L-Threonine + L-Leucine + 3 L-Proline + L-Isoleucine  (cytoplasm)

8123. r_PAS_chr3_0429_subunit_degradation
   396 H2O + 396 ATP + PAS_chr3_0429_subunit → 396 H+ + 396 Phosphate + 11 L-Glutamine + 11 L-Glutamate + 396 ADP + 10 L-Methionine + 28 L-Serine + 11 L-Alanine + 7 L-Aspartate + 22 Glycine + 22 L-Asparagine + 9 L-Arginine + 5 L-Tryptophan + 11 L-Phenylalanine + 20 L-Lysine + 14 L-Tyrosine + 23 L-Threonine + 3 L-Cysteine + 39 L-Leucine + 6 L-Histidine + 21 L-Valine + 13 L-Proline + 20 L-Isoleucine  (cytoplasm)

8124. r_PAS_chr3_0434_subunit_degradation
   910 H2O + 910 ATP + PAS_chr3_0434_subunit → 910 H+ + 910 Phosphate + 23 L-Glutamine + 38 L-Glutamate + 910 ADP + 8 L-Methionine + 72 L-Serine + 46 L-Alanine + 44 L-Aspartate + 42 Glycine + 44 L-Asparagine + 21 L-Arginine + 4 L-Tryptophan + 47 L-Phenylalanine + 45 L-Lysine + 30 L-Tyrosine + 40 L-Threonine + 10 L-Cysteine + 76 L-Leucine + 9 L-Histidine + 37 L-Valine + 24 L-Proline + 41 L-Isoleucine  (cytoplasm)

8125. r_PAS_chr3_0454_SP_degradation
   27 H2O + 27 ATP + PAS_chr3_0454_sp → 27 H+ + 27 Phosphate + L-Glutamine + 27 ADP + L-Methionine + 2 L-Alanine + 2 L-Aspartate + L-Asparagine + L-Arginine + 2 L-Tryptophan + 3 L-Lysine + 2 L-Tyrosine + L-Threonine + 3 L-Leucine + L-Histidine + L-Proline  (cytoplasm)

8126. r_PAS_chr3_0460_subunit_degradation
   301 H2O + 301 ATP + PAS_chr3_0460_subunit → 301 H+ + 301 Phosphate + 21 L-Glutamine + 16 L-Glutamate + 301 ADP + 2 L-Methionine + 23 L-Serine + 26 L-Alanine + 7 L-Aspartate + 9 Glycine + 9 L-Asparagine + 9 L-Arginine + 2 L-Tryptophan + 7 L-Phenylalanine + 17 L-Lysine + 4 L-Tyrosine + 11 L-Threonine + L-Cysteine + 24 L-Leucine + L-Histidine + 25 L-Valine + 5 L-Proline + 14 L-Isoleucine  (cytoplasm)

8127. r_PAS_chr3_0462_subunit_degradation
   1275 H2O + 1275 ATP + PAS_chr3_0462_subunit → 1275 H+ + 1275 Phosphate + 26 L-Glutamine + 81 L-Glutamate + 1275 ADP + 11 L-Methionine + 63 L-Serine + 67 L-Alanine + 66 L-Aspartate + 81 Glycine + 44 L-Asparagine + 39 L-Arginine + 9 L-Tryptophan + 46 L-Phenylalanine + 83 L-Lysine + 35 L-Tyrosine + 51 L-Threonine + 6 L-Cysteine + 76 L-Leucine + 20 L-Histidine + 76 L-Valine + 36 L-Proline + 66 L-Isoleucine  (cytoplasm)

8128. r_PAS_chr3_0467_SP_degradation
   27 H2O + 27 ATP + PAS_chr3_0467_sp → 27 H+ + 27 Phosphate + 2 L-Glutamine + 27 ADP + 3 L-Methionine + L-Serine + 2 L-Alanine + 2 L-Aspartate + L-Asparagine + 2 L-Arginine + L-Lysine + L-Threonine + 2 L-Valine + 2 L-Proline + 2 L-Isoleucine  (cytoplasm)

8129. r_PAS_chr3_0482_subunit_degradation
   663 H2O + 663 ATP + PAS_chr3_0482_subunit → 663 H+ + 663 Phosphate + 22 L-Glutamine + 30 L-Glutamate + 663 ADP + 8 L-Methionine + 31 L-Serine + 32 L-Alanine + 27 L-Aspartate + 32 Glycine + 21 L-Asparagine + 21 L-Arginine + 3 L-Tryptophan + 18 L-Phenylalanine + 36 L-Lysine + 23 L-Tyrosine + 31 L-Threonine + 11 L-Cysteine + 54 L-Leucine + 8 L-Histidine + 27 L-Valine + 33 L-Proline + 43 L-Isoleucine  (cytoplasm)

8130. r_PAS_chr3_0495_subunit_degradation
   1058 H2O + 1058 ATP + PAS_chr3_0495_subunit → 1058 H+ + 1058 Phosphate + 24 L-Glutamine + 36 L-Glutamate + 1058 ADP + 20 L-Methionine + 80 L-Serine + 62 L-Alanine + 37 L-Aspartate + 38 Glycine + 28 L-Asparagine + 22 L-Arginine + 13 L-Tryptophan + 41 L-Phenylalanine + 46 L-Lysine + 24 L-Tyrosine + 46 L-Threonine + 7 L-Cysteine + 101 L-Leucine + 11 L-Histidine + 59 L-Valine + 37 L-Proline + 83 L-Isoleucine  (cytoplasm)

8131. r_PAS_chr3_0507_SP_degradation
   27 H2O + 27 ATP + PAS_chr3_0507_sp → 27 H+ + 27 Phosphate + L-Glutamine + 27 ADP + L-Methionine + 8 L-Serine + L-Alanine + 2 Glycine + L-Asparagine + L-Tyrosine + 2 L-Threonine + L-Valine + 3 L-Isoleucine  (cytoplasm)

8132. r_PAS_chr3_0511_SP_degradation
   27 H2O + 27 ATP + PAS_chr3_0511_sp → 27 H+ + 27 Phosphate + L-Glutamate + 27 ADP + L-Methionine + 5 L-Serine + 2 L-Aspartate + L-Asparagine + 2 L-Arginine + L-Phenylalanine + 2 L-Lysine + 2 L-Threonine + L-Leucine + 3 L-Valine  (cytoplasm)

8133. r_PAS_chr3_0519_subunit_degradation
   718 H2O + 718 ATP + PAS_chr3_0519_subunit → 718 H+ + 718 Phosphate + 15 L-Glutamine + 10 L-Glutamate + 718 ADP + 9 L-Methionine + 61 L-Serine + 32 L-Alanine + 21 L-Aspartate + 39 Glycine + 23 L-Asparagine + 12 L-Arginine + 8 L-Tryptophan + 41 L-Phenylalanine + 25 L-Lysine + 16 L-Tyrosine + 30 L-Threonine + 3 L-Cysteine + 80 L-Leucine + 8 L-Histidine + 45 L-Valine + 19 L-Proline + 57 L-Isoleucine  (cytoplasm)

8134. r_PAS_chr3_0552_SP_degradation
   27 H2O + 27 ATP + PAS_chr3_0552_sp → 27 H+ + 27 Phosphate + 27 ADP + L-Methionine + 2 L-Alanine + Glycine + L-Arginine + L-Tyrosine + L-Threonine + 7 L-Leucine + 6 L-Valine + L-Isoleucine  (cytoplasm)

8135. r_PAS_chr3_0561_SP_degradation
   27 H2O + 27 ATP + PAS_chr3_0561_sp → 27 H+ + 27 Phosphate + 27 ADP + L-Methionine + 2 L-Serine + L-Alanine + 2 Glycine + L-Arginine + 2 L-Phenylalanine + 2 L-Lysine + 3 L-Tyrosine + L-Leucine + 2 L-Histidine + L-Valine + 2 L-Proline + L-Isoleucine  (cytoplasm)

8136. r_PAS_chr3_0568_subunit_degradation
   2265 H2O + 2265 ATP + PAS_chr3_0568_subunit → 2265 H+ + 2265 Phosphate + 82 L-Glutamine + 115 L-Glutamate + 2265 ADP + 56 L-Methionine + 160 L-Serine + 104 L-Alanine + 104 L-Aspartate + 111 Glycine + 64 L-Asparagine + 86 L-Arginine + 14 L-Tryptophan + 56 L-Phenylalanine + 91 L-Lysine + 68 L-Tyrosine + 102 L-Threonine + 20 L-Cysteine + 134 L-Leucine + 34 L-Histidine + 110 L-Valine + 133 L-Proline + 100 L-Isoleucine  (cytoplasm)

8137. r_PAS_chr3_0570_subunit_degradation
   400 H2O + 400 ATP + PAS_chr3_0570_subunit → 400 H+ + 400 Phosphate + 6 L-Glutamine + 11 L-Glutamate + 400 ADP + 14 L-Methionine + 30 L-Serine + 19 L-Alanine + 8 L-Aspartate + 14 Glycine + 10 L-Asparagine + 13 L-Arginine + L-Tryptophan + 12 L-Phenylalanine + 22 L-Lysine + 14 L-Tyrosine + 25 L-Threonine + 3 L-Cysteine + 30 L-Leucine + 7 L-Histidine + 23 L-Valine + 16 L-Proline + 31 L-Isoleucine  (cytoplasm)

8138. r_PAS_chr3_0574_subunit_degradation
   468 H2O + 468 ATP + PAS_chr3_0574_subunit → 468 H+ + 468 Phosphate + 11 L-Glutamine + 31 L-Glutamate + 468 ADP + 10 L-Methionine + 33 L-Serine + 15 L-Alanine + 24 L-Aspartate + 28 Glycine + 17 L-Asparagine + 20 L-Arginine + 9 L-Phenylalanine + 28 L-Lysine + 2 L-Tyrosine + 30 L-Threonine + 27 L-Leucine + 9 L-Histidine + 27 L-Valine + 25 L-Proline + 15 L-Isoleucine  (cytoplasm)

8139. r_PAS_chr3_0576_subunit_degradation
   709 H2O + 709 ATP + PAS_chr3_0576_subunit → 709 H+ + 709 Phosphate + 27 L-Glutamine + 35 L-Glutamate + 709 ADP + 6 L-Methionine + 38 L-Serine + 61 L-Alanine + 23 L-Aspartate + 47 Glycine + 17 L-Asparagine + 35 L-Arginine + 2 L-Tryptophan + 17 L-Phenylalanine + 31 L-Lysine + 15 L-Tyrosine + 24 L-Threonine + 3 L-Cysteine + 59 L-Leucine + 2 L-Histidine + 53 L-Valine + 24 L-Proline + 28 L-Isoleucine  (cytoplasm)

8140. r_PAS_chr3_0578_subunit_degradation
   414 H2O + 414 ATP + PAS_chr3_0578_subunit → 414 H+ + 414 Phosphate + 11 L-Glutamine + 25 L-Glutamate + 414 ADP + 8 L-Methionine + 26 L-Serine + 15 L-Alanine + 15 L-Aspartate + 22 Glycine + 10 L-Asparagine + 20 L-Arginine + 6 L-Tryptophan + 14 L-Phenylalanine + 20 L-Lysine + 9 L-Tyrosine + 18 L-Threonine + 2 L-Cysteine + 34 L-Leucine + 12 L-Histidine + 16 L-Valine + 16 L-Proline + 21 L-Isoleucine  (cytoplasm)

8141. r_PAS_chr3_0579_SP_degradation
   27 H2O + 27 ATP + PAS_chr3_0579_sp → 27 H+ + 27 Phosphate + 2 L-Glutamine + 27 ADP + L-Methionine + 2 L-Serine + 5 L-Alanine + Glycine + 3 L-Arginine + 3 L-Phenylalanine + L-Lysine + L-Leucine + L-Valine + L-Isoleucine  (cytoplasm)

8142. r_PAS_chr3_0585_subunit_degradation
   265 H2O + 265 ATP + PAS_chr3_0585_subunit → 265 H+ + 265 Phosphate + 9 L-Glutamine + 2 L-Glutamate + 265 ADP + 14 L-Methionine + 20 L-Serine + 13 L-Alanine + 11 L-Aspartate + 11 Glycine + 4 L-Asparagine + 15 L-Arginine + 4 L-Tryptophan + 7 L-Phenylalanine + 8 L-Lysine + 14 L-Tyrosine + 12 L-Threonine + 5 L-Cysteine + 10 L-Leucine + 6 L-Histidine + 17 L-Valine + 14 L-Proline + 9 L-Isoleucine  (cytoplasm)

8143. r_PAS_chr3_0597_SP_degradation
   27 H2O + 27 ATP + PAS_chr3_0597_sp → 27 H+ + 27 Phosphate + 2 L-Glutamine + L-Glutamate + 27 ADP + L-Methionine + 3 L-Alanine + L-Asparagine + L-Arginine + 2 L-Threonine + 2 L-Leucine + 2 L-Histidine + 2 L-Valine + 3 L-Proline + L-Isoleucine  (cytoplasm)

8144. r_PAS_chr3_0602_SP_degradation
   27 H2O + 27 ATP + PAS_chr3_0602_sp → 27 H+ + 27 Phosphate + L-Glutamate + 27 ADP + L-Methionine + 2 L-Serine + 2 L-Aspartate + Glycine + L-Tryptophan + 4 L-Phenylalanine + L-Lysine + L-Threonine + 2 L-Leucine + 2 L-Proline + 3 L-Isoleucine  (cytoplasm)

8145. r_PAS_chr3_0615_subunit_degradation
   197 H2O + 197 ATP + PAS_chr3_0615_subunit → 197 H+ + 197 Phosphate + 8 L-Glutamine + 10 L-Glutamate + 197 ADP + 3 L-Methionine + 13 L-Serine + 12 L-Alanine + 6 L-Aspartate + 7 Glycine + 6 L-Asparagine + 11 L-Arginine + 6 L-Tryptophan + 6 L-Phenylalanine + 13 L-Lysine + 6 L-Tyrosine + 10 L-Threonine + 12 L-Leucine + L-Histidine + 6 L-Valine + 7 L-Proline + 10 L-Isoleucine  (cytoplasm)

8146. r_PAS_chr3_0619_subunit_degradation
   274 H2O + 274 ATP + PAS_chr3_0619_subunit → 274 H+ + 274 Phosphate + 8 L-Glutamine + 19 L-Glutamate + 274 ADP + 4 L-Methionine + 10 L-Serine + 18 L-Alanine + 8 L-Aspartate + 10 Glycine + 4 L-Asparagine + 18 L-Arginine + 2 L-Tryptophan + 6 L-Phenylalanine + 12 L-Lysine + 15 L-Tyrosine + 15 L-Threonine + 10 L-Cysteine + 16 L-Leucine + L-Histidine + 6 L-Valine + 14 L-Proline + 16 L-Isoleucine  (cytoplasm)

8147. r_PAS_chr3_0620_SP_degradation
   27 H2O + 27 ATP + PAS_chr3_0620_sp → 27 H+ + 27 Phosphate + 3 L-Glutamine + 27 ADP + L-Methionine + Glycine + L-Arginine + L-Tryptophan + L-Phenylalanine + L-Lysine + 2 L-Threonine + 4 L-Leucine + 3 L-Valine + 3 L-Isoleucine  (cytoplasm)

8148. r_PAS_chr3_0623_subunit_degradation
   444 H2O + 444 ATP + PAS_chr3_0623_subunit → 444 H+ + 444 Phosphate + 18 L-Glutamine + 21 L-Glutamate + 444 ADP + 8 L-Methionine + 34 L-Serine + 31 L-Alanine + 17 L-Aspartate + 18 Glycine + 11 L-Asparagine + 14 L-Arginine + 2 L-Tryptophan + 18 L-Phenylalanine + 22 L-Lysine + 6 L-Tyrosine + 19 L-Threonine + 3 L-Cysteine + 30 L-Leucine + 8 L-Histidine + 23 L-Valine + 13 L-Proline + 27 L-Isoleucine  (cytoplasm)

8149. r_PAS_chr3_0631_subunit_degradation
   449 H2O + 449 ATP + PAS_chr3_0631_subunit → 449 H+ + 449 Phosphate + 15 L-Glutamine + 17 L-Glutamate + 449 ADP + 8 L-Methionine + 30 L-Serine + 12 L-Alanine + 16 L-Aspartate + 24 Glycine + 18 L-Asparagine + 19 L-Arginine + 4 L-Tryptophan + 20 L-Phenylalanine + 22 L-Lysine + 17 L-Tyrosine + 24 L-Threonine + 6 L-Cysteine + 36 L-Leucine + 9 L-Histidine + 19 L-Valine + 16 L-Proline + 15 L-Isoleucine  (cytoplasm)

8150. r_PAS_chr3_0647_subunit_degradation
   634 H2O + 634 ATP + PAS_chr3_0647_subunit → 634 H+ + 634 Phosphate + 23 L-Glutamine + 33 L-Glutamate + 634 ADP + 11 L-Methionine + 41 L-Serine + 46 L-Alanine + 18 L-Aspartate + 38 Glycine + 28 L-Asparagine + 19 L-Arginine + 2 L-Tryptophan + 21 L-Phenylalanine + 29 L-Lysine + 6 L-Tyrosine + 31 L-Threonine + 3 L-Cysteine + 46 L-Leucine + 10 L-Histidine + 35 L-Valine + 22 L-Proline + 27 L-Isoleucine  (cytoplasm)

8151. r_PAS_chr3_0649_SP_degradation
   27 H2O + 27 ATP + PAS_chr3_0649_sp → 27 H+ + 27 Phosphate + 2 L-Glutamate + 27 ADP + L-Methionine + 2 L-Serine + L-Alanine + L-Aspartate + Glycine + 2 L-Asparagine + 2 L-Arginine + 2 L-Phenylalanine + 2 L-Lysine + 2 L-Leucine + L-Histidine + L-Valine + L-Proline  (cytoplasm)

8152. r_PAS_chr3_0651_subunit_degradation
   536 H2O + 536 ATP + PAS_chr3_0651_subunit → 536 H+ + 536 Phosphate + 17 L-Glutamine + 29 L-Glutamate + 536 ADP + 5 L-Methionine + 40 L-Serine + 25 L-Alanine + 24 L-Aspartate + 19 Glycine + 16 L-Asparagine + 23 L-Arginine + 2 L-Tryptophan + 13 L-Phenylalanine + 37 L-Lysine + 14 L-Tyrosine + 18 L-Threonine + 2 L-Cysteine + 53 L-Leucine + 9 L-Histidine + 23 L-Valine + 20 L-Proline + 25 L-Isoleucine  (cytoplasm)

8153. r_PAS_chr3_0659_subunit_degradation
   1030 H2O + 1030 ATP + PAS_chr3_0659_subunit → 1030 H+ + 1030 Phosphate + 27 L-Glutamine + 52 L-Glutamate + 1030 ADP + 22 L-Methionine + 49 L-Serine + 67 L-Alanine + 38 L-Aspartate + 74 Glycine + 47 L-Asparagine + 30 L-Arginine + 9 L-Tryptophan + 32 L-Phenylalanine + 50 L-Lysine + 17 L-Tyrosine + 55 L-Threonine + 10 L-Cysteine + 69 L-Leucine + 13 L-Histidine + 41 L-Valine + 42 L-Proline + 50 L-Isoleucine  (cytoplasm)

8154. r_PAS_chr3_0674_SP_degradation
   27 H2O + 27 ATP + PAS_chr3_0674_sp → 27 H+ + 27 Phosphate + L-Glutamate + 27 ADP + L-Methionine + L-Serine + 2 Glycine + L-Asparagine + L-Arginine + 3 L-Phenylalanine + 3 L-Lysine + L-Cysteine + 4 L-Leucine + L-Histidine + L-Valine + L-Isoleucine  (cytoplasm)

8155. r_PAS_chr3_0703_subunit_degradation
   1315 H2O + 1315 ATP + PAS_chr3_0703_subunit → 1315 H+ + 1315 Phosphate + 35 L-Glutamine + 70 L-Glutamate + 1315 ADP + 25 L-Methionine + 74 L-Serine + 61 L-Alanine + 57 L-Aspartate + 47 Glycine + 52 L-Asparagine + 42 L-Arginine + 22 L-Tryptophan + 44 L-Phenylalanine + 86 L-Lysine + 35 L-Tyrosine + 62 L-Threonine + 14 L-Cysteine + 100 L-Leucine + 20 L-Histidine + 49 L-Valine + 49 L-Proline + 69 L-Isoleucine  (cytoplasm)

8156. r_PAS_chr3_0707_subunit_degradation
   404 H2O + 404 ATP + PAS_chr3_0707_subunit → 404 H+ + 404 Phosphate + 11 L-Glutamine + 32 L-Glutamate + 404 ADP + 3 L-Methionine + 30 L-Serine + 11 L-Alanine + 26 L-Aspartate + 18 Glycine + 17 L-Asparagine + 11 L-Arginine + 5 L-Tryptophan + 14 L-Phenylalanine + 20 L-Lysine + 11 L-Tyrosine + 18 L-Threonine + 3 L-Cysteine + 20 L-Leucine + 8 L-Histidine + 22 L-Valine + 16 L-Proline + 16 L-Isoleucine  (cytoplasm)

8157. r_PAS_chr3_0733_SP_degradation
   27 H2O + 27 ATP + PAS_chr3_0733_sp → 27 H+ + 27 Phosphate + L-Glutamine + 2 L-Glutamate + 27 ADP + L-Methionine + 2 L-Serine + 2 L-Alanine + 3 L-Aspartate + L-Asparagine + 3 L-Lysine + L-Threonine + L-Leucine + 2 L-Proline + 2 L-Isoleucine  (cytoplasm)

8158. r_PAS_chr3_0735_SP_degradation
   27 H2O + 27 ATP + PAS_chr3_0735_sp → 27 H+ + 27 Phosphate + 2 L-Glutamine + 27 ADP + L-Methionine + 2 L-Serine + 2 L-Alanine + L-Arginine + L-Phenylalanine + L-Tyrosine + 2 L-Threonine + 4 L-Leucine + 2 L-Valine + 2 L-Proline + L-Isoleucine  (cytoplasm)

8159. r_PAS_chr3_0741_SP_degradation
   20 H2O + 20 ATP + PAS_chr3_0741_sp → 20 H+ + 20 Phosphate + 20 ADP + L-Methionine + 2 L-Serine + 2 Glycine + 3 L-Phenylalanine + L-Lysine + 3 L-Leucine + L-Valine + 3 L-Isoleucine  (cytoplasm)

8160. r_PAS_chr3_0756_SP_degradation
   27 H2O + 27 ATP + PAS_chr3_0756_sp → 27 H+ + 27 Phosphate + L-Glutamine + 27 ADP + L-Methionine + L-Serine + 4 L-Alanine + 2 L-Aspartate + 2 Glycine + L-Arginine + L-Lysine + 2 L-Threonine + L-Leucine + L-Histidine + 4 L-Valine  (cytoplasm)

8161. r_PAS_chr3_0763_SP_degradation
   27 H2O + 27 ATP + PAS_chr3_0763_sp → 27 H+ + 27 Phosphate + 2 L-Glutamine + 3 L-Glutamate + 27 ADP + L-Methionine + 4 L-Alanine + 3 L-Aspartate + Glycine + L-Asparagine + L-Lysine + 3 L-Proline + 2 L-Isoleucine  (cytoplasm)

8162. r_PAS_chr3_0765_subunit_degradation
   819 H2O + 819 ATP + PAS_chr3_0765_subunit → 819 H+ + 819 Phosphate + 21 L-Glutamine + 33 L-Glutamate + 819 ADP + 8 L-Methionine + 54 L-Serine + 23 L-Alanine + 40 L-Aspartate + 25 Glycine + 34 L-Asparagine + 27 L-Arginine + 6 L-Tryptophan + 32 L-Phenylalanine + 46 L-Lysine + 21 L-Tyrosine + 37 L-Threonine + 13 L-Cysteine + 69 L-Leucine + 17 L-Histidine + 32 L-Valine + 37 L-Proline + 56 L-Isoleucine  (cytoplasm)

8163. r_PAS_chr3_0769_SP_degradation
   27 H2O + 27 ATP + PAS_chr3_0769_sp → 27 H+ + 27 Phosphate + L-Glutamate + 27 ADP + 2 L-Methionine + L-Serine + 2 L-Alanine + 2 L-Aspartate + Glycine + 2 L-Asparagine + L-Tyrosine + L-Threonine + 3 L-Leucine + L-Valine + 3 L-Proline + L-Isoleucine  (cytoplasm)

8164. r_PAS_chr3_0799_subunit_degradation
   1485 H2O + 1485 ATP + PAS_chr3_0799_subunit → 1485 H+ + 1485 Phosphate + 36 L-Glutamine + 96 L-Glutamate + 1485 ADP + 17 L-Methionine + 78 L-Serine + 106 L-Alanine + 57 L-Aspartate + 77 Glycine + 50 L-Asparagine + 50 L-Arginine + 10 L-Tryptophan + 46 L-Phenylalanine + 69 L-Lysine + 37 L-Tyrosine + 58 L-Threonine + 7 L-Cysteine + 106 L-Leucine + 20 L-Histidine + 95 L-Valine + 52 L-Proline + 77 L-Isoleucine  (cytoplasm)

8165. r_PAS_chr3_0808_subunit_degradation
   626 H2O + 626 ATP + PAS_chr3_0808_subunit → 626 H+ + 626 Phosphate + 14 L-Glutamine + 37 L-Glutamate + 626 ADP + 16 L-Methionine + 24 L-Serine + 37 L-Alanine + 32 L-Aspartate + 36 Glycine + 12 L-Asparagine + 34 L-Arginine + 6 L-Tryptophan + 24 L-Phenylalanine + 24 L-Lysine + 20 L-Tyrosine + 21 L-Threonine + 4 L-Cysteine + 46 L-Leucine + 17 L-Histidine + 32 L-Valine + 24 L-Proline + 23 L-Isoleucine  (cytoplasm)

8166. r_PAS_chr3_0819_subunit_degradation
   187 H2O + 187 ATP + PAS_chr3_0819_subunit → 187 H+ + 187 Phosphate + 11 L-Glutamine + 6 L-Glutamate + 187 ADP + 2 L-Methionine + 15 L-Serine + 13 L-Alanine + 2 L-Aspartate + 10 Glycine + 6 L-Asparagine + 5 L-Arginine + L-Tryptophan + 5 L-Phenylalanine + 13 L-Lysine + 7 L-Tyrosine + 9 L-Threonine + 11 L-Leucine + 2 L-Histidine + 13 L-Valine + 5 L-Proline + 9 L-Isoleucine  (cytoplasm)

8167. r_PAS_chr3_0821_SP_degradation
   27 H2O + 27 ATP + PAS_chr3_0821_sp → 27 H+ + 27 Phosphate + 27 ADP + L-Methionine + 4 L-Serine + Glycine + L-Tryptophan + 2 L-Phenylalanine + 2 L-Tyrosine + 3 L-Threonine + 4 L-Leucine + 2 L-Valine + L-Proline  (cytoplasm)

8168. r_PAS_chr3_0822_SP_degradation
   27 H2O + 27 ATP + PAS_chr3_0822_sp → 27 H+ + 27 Phosphate + 2 L-Glutamine + 27 ADP + L-Methionine + L-Serine + L-Alanine + L-Aspartate + L-Asparagine + L-Arginine + L-Tryptophan + 3 L-Lysine + 6 L-Leucine + L-Histidine + L-Proline + L-Isoleucine  (cytoplasm)

8169. r_PAS_chr3_0824_subunit_degradation
   187 H2O + 187 ATP + PAS_chr3_0824_subunit → 187 H+ + 187 Phosphate + 5 L-Glutamine + 18 L-Glutamate + 187 ADP + 2 L-Methionine + 9 L-Serine + 13 L-Alanine + 7 L-Aspartate + 4 Glycine + 5 L-Asparagine + 12 L-Arginine + 8 L-Phenylalanine + 8 L-Lysine + 8 L-Tyrosine + 6 L-Threonine + 2 L-Cysteine + 12 L-Leucine + 3 L-Histidine + 12 L-Valine + 5 L-Proline + 6 L-Isoleucine  (cytoplasm)

8170. r_PAS_chr3_0831_subunit_degradation
   416 H2O + 416 ATP + PAS_chr3_0831_subunit → 416 H+ + 416 Phosphate + 16 L-Glutamine + 15 L-Glutamate + 416 ADP + 6 L-Methionine + 21 L-Serine + 30 L-Alanine + 9 L-Aspartate + 38 Glycine + 14 L-Asparagine + 9 L-Arginine + 10 L-Phenylalanine + 20 L-Lysine + 5 L-Tyrosine + 19 L-Threonine + 4 L-Cysteine + 21 L-Leucine + 6 L-Histidine + 28 L-Valine + 18 L-Proline + 32 L-Isoleucine  (cytoplasm)

8171. r_PAS_chr3_0845_subunit_degradation
   520 H2O + 520 ATP + PAS_chr3_0845_subunit → 520 H+ + 520 Phosphate + 12 L-Glutamine + 25 L-Glutamate + 520 ADP + 9 L-Methionine + 28 L-Serine + 20 L-Alanine + 26 L-Aspartate + 23 Glycine + 17 L-Asparagine + 27 L-Arginine + 10 L-Tryptophan + 25 L-Phenylalanine + 30 L-Lysine + 12 L-Tyrosine + 10 L-Threonine + 6 L-Cysteine + 32 L-Leucine + 8 L-Histidine + 29 L-Valine + 31 L-Proline + 21 L-Isoleucine  (cytoplasm)

8172. r_PAS_chr3_0859_SP_degradation
   27 H2O + 27 ATP + PAS_chr3_0859_sp → 27 H+ + 27 Phosphate + 2 L-Glutamine + L-Glutamate + 27 ADP + L-Methionine + 2 L-Serine + 2 L-Alanine + 2 L-Aspartate + 2 L-Asparagine + 2 L-Arginine + L-Phenylalanine + L-Lysine + 3 L-Leucine + 2 L-Valine  (cytoplasm)

8173. r_PAS_chr3_0868_subunit_degradation
   458 H2O + 458 ATP + PAS_chr3_0868_subunit → 458 H+ + 458 Phosphate + 11 L-Glutamine + 21 L-Glutamate + 458 ADP + 8 L-Methionine + 28 L-Serine + 23 L-Alanine + 17 L-Aspartate + 36 Glycine + 20 L-Asparagine + 11 L-Arginine + 2 L-Tryptophan + 11 L-Phenylalanine + 24 L-Lysine + 14 L-Tyrosine + 22 L-Threonine + 2 L-Cysteine + 41 L-Leucine + 6 L-Histidine + 23 L-Valine + 11 L-Proline + 23 L-Isoleucine  (cytoplasm)

8174. r_PAS_chr3_0882_SP_degradation
   33 H2O + 33 ATP + PAS_chr3_0882_sp → 33 H+ + 33 Phosphate + L-Glutamate + 33 ADP + L-Methionine + 3 L-Serine + L-Asparagine + 2 L-Arginine + 2 L-Tryptophan + 2 L-Phenylalanine + 2 L-Tyrosine + 4 L-Leucine + L-Histidine + L-Valine + 2 L-Proline + 4 L-Isoleucine  (cytoplasm)

8175. r_PAS_chr3_0891_SP_degradation
   27 H2O + 27 ATP + PAS_chr3_0891_sp → 27 H+ + 27 Phosphate + L-Glutamine + 2 L-Glutamate + 27 ADP + L-Methionine + 4 L-Serine + L-Aspartate + Glycine + 2 L-Arginine + 2 L-Tyrosine + L-Cysteine + 2 L-Leucine + L-Valine + L-Proline + 2 L-Isoleucine  (cytoplasm)

8176. r_PAS_chr3_0906_subunit_degradation
   315 H2O + 315 ATP + PAS_chr3_0906_subunit → 315 H+ + 315 Phosphate + 6 L-Glutamine + 17 L-Glutamate + 315 ADP + 4 L-Methionine + 18 L-Serine + 18 L-Alanine + 14 L-Aspartate + 15 Glycine + 7 L-Asparagine + 14 L-Arginine + 3 L-Tryptophan + 15 L-Phenylalanine + 17 L-Lysine + 6 L-Tyrosine + 17 L-Threonine + L-Cysteine + 16 L-Leucine + 4 L-Histidine + 16 L-Valine + 14 L-Proline + 22 L-Isoleucine  (cytoplasm)

8177. r_PAS_chr3_0907_SP_degradation
   27 H2O + 27 ATP + PAS_chr3_0907_sp → 27 H+ + 27 Phosphate + L-Glutamine + 27 ADP + L-Methionine + 2 L-Alanine + 2 L-Arginine + 4 L-Phenylalanine + L-Tyrosine + 2 L-Leucine + 3 L-Valine + 3 L-Proline + 2 L-Isoleucine  (cytoplasm)

8178. r_PAS_chr3_0911_SP_degradation
   27 H2O + 27 ATP + PAS_chr3_0911_sp → 27 H+ + 27 Phosphate + 27 ADP + L-Methionine + 2 L-Serine + 3 Glycine + L-Asparagine + L-Tryptophan + L-Phenylalanine + L-Lysine + L-Tyrosine + 2 L-Threonine + 3 L-Histidine + 3 L-Proline + 2 L-Isoleucine  (cytoplasm)

8179. r_PAS_chr3_0916_SP_degradation
   27 H2O + 27 ATP + PAS_chr3_0916_sp → 27 H+ + 27 Phosphate + 27 ADP + L-Methionine + 4 L-Serine + 4 L-Alanine + L-Aspartate + Glycine + L-Asparagine + L-Phenylalanine + 2 L-Lysine + L-Threonine + 2 L-Leucine + L-Valine + L-Proline + L-Isoleucine  (cytoplasm)

8180. r_PAS_chr3_0922_SP_degradation
   27 H2O + 27 ATP + PAS_chr3_0922_sp → 27 H+ + 27 Phosphate + L-Glutamine + 27 ADP + 2 L-Methionine + L-Serine + 2 L-Alanine + 2 L-Asparagine + L-Arginine + L-Tryptophan + L-Phenylalanine + L-Lysine + 2 L-Tyrosine + 3 L-Threonine + L-Leucine + 2 L-Histidine + L-Isoleucine  (cytoplasm)

8181. r_PAS_chr3_0929_SP_degradation
   23 H2O + 23 ATP + PAS_chr3_0929_sp → 23 H+ + 23 Phosphate + 23 ADP + L-Methionine + L-Serine + L-Alanine + L-Asparagine + L-Phenylalanine + L-Tyrosine + L-Threonine + L-Cysteine + 5 L-Leucine + L-Histidine + 2 L-Valine + 2 L-Isoleucine  (cytoplasm)

8182. r_PAS_chr3_0937_subunit_degradation
   655 H2O + 655 ATP + PAS_chr3_0937_subunit → 655 H+ + 655 Phosphate + 19 L-Glutamine + 32 L-Glutamate + 655 ADP + 9 L-Methionine + 45 L-Serine + 35 L-Alanine + 33 L-Aspartate + 27 Glycine + 34 L-Asparagine + 22 L-Arginine + 2 L-Tryptophan + 28 L-Phenylalanine + 33 L-Lysine + 19 L-Tyrosine + 20 L-Threonine + 4 L-Cysteine + 49 L-Leucine + 7 L-Histidine + 35 L-Valine + 23 L-Proline + 29 L-Isoleucine  (cytoplasm)

8183. r_PAS_chr3_0942_subunit_degradation
   144 H2O + 144 ATP + PAS_chr3_0942_subunit → 144 H+ + 144 Phosphate + 8 L-Glutamine + 4 L-Glutamate + 144 ADP + 7 L-Methionine + 4 L-Serine + 7 L-Alanine + 9 L-Aspartate + 8 Glycine + 6 L-Asparagine + 5 L-Arginine + 2 L-Tryptophan + 6 L-Phenylalanine + 6 L-Lysine + 3 L-Tyrosine + 6 L-Threonine + 9 L-Cysteine + 6 L-Leucine + L-Histidine + 5 L-Valine + 6 L-Proline + 4 L-Isoleucine  (cytoplasm)

8184. r_PAS_chr3_0944_SP_degradation
   27 H2O + 27 ATP + PAS_chr3_0944_sp → 27 H+ + 27 Phosphate + 27 ADP + L-Methionine + 2 L-Serine + L-Alanine + L-Arginine + L-Tyrosine + 3 L-Threonine + L-Cysteine + 6 L-Leucine + 2 L-Valine + 3 L-Isoleucine  (cytoplasm)

8185. r_PAS_chr3_0957_SP_degradation
   27 H2O + 27 ATP + PAS_chr3_0957_sp → 27 H+ + 27 Phosphate + 2 L-Glutamine + 3 L-Glutamate + 27 ADP + L-Methionine + 3 L-Serine + 2 L-Lysine + L-Threonine + 5 L-Leucine + 2 L-Valine + 2 L-Isoleucine  (cytoplasm)

8186. r_PAS_chr3_0975_subunit_degradation
   361 H2O + 361 ATP + PAS_chr3_0975_subunit → 361 H+ + 361 Phosphate + 10 L-Glutamine + 12 L-Glutamate + 361 ADP + 4 L-Methionine + 13 L-Serine + 30 L-Alanine + 15 L-Aspartate + 26 Glycine + 15 L-Asparagine + 12 L-Arginine + L-Tryptophan + 16 L-Phenylalanine + 19 L-Lysine + 4 L-Tyrosine + 13 L-Threonine + 7 L-Cysteine + 22 L-Leucine + 4 L-Histidine + 29 L-Valine + 10 L-Proline + 17 L-Isoleucine  (cytoplasm)

8187. r_PAS_chr3_0999_SP_degradation
   27 H2O + 27 ATP + PAS_chr3_0999_sp → 27 H+ + 27 Phosphate + 2 L-Glutamine + 27 ADP + L-Methionine + L-Serine + L-Alanine + 2 L-Aspartate + 3 L-Phenylalanine + 2 L-Tyrosine + L-Threonine + 3 L-Leucine + 2 L-Histidine + L-Proline + 2 L-Isoleucine  (cytoplasm)

8188. r_PAS_chr3_1012_subunit_degradation
   399 H2O + 399 ATP + PAS_chr3_1012_subunit → 399 H+ + 399 Phosphate + 16 L-Glutamine + 24 L-Glutamate + 399 ADP + 7 L-Methionine + 21 L-Serine + 21 L-Alanine + 13 L-Aspartate + 23 Glycine + 11 L-Asparagine + 14 L-Arginine + 10 L-Phenylalanine + 24 L-Lysine + 18 L-Tyrosine + 15 L-Threonine + 5 L-Cysteine + 27 L-Leucine + 3 L-Histidine + 17 L-Valine + 10 L-Proline + 29 L-Isoleucine  (cytoplasm)

8189. r_PAS_chr3_1021_subunit_degradation
   767 H2O + 767 ATP + PAS_chr3_1021_subunit → 767 H+ + 767 Phosphate + 15 L-Glutamine + 32 L-Glutamate + 767 ADP + 14 L-Methionine + 48 L-Serine + 34 L-Alanine + 37 L-Aspartate + 50 Glycine + 25 L-Asparagine + 22 L-Arginine + 5 L-Tryptophan + 19 L-Phenylalanine + 42 L-Lysine + 18 L-Tyrosine + 45 L-Threonine + 6 L-Cysteine + 51 L-Leucine + 15 L-Histidine + 47 L-Valine + 32 L-Proline + 34 L-Isoleucine  (cytoplasm)

8190. r_PAS_chr3_1033_SP_degradation
   22 H2O + 22 ATP + PAS_chr3_1033_sp → 22 H+ + 22 Phosphate + 22 ADP + L-Methionine + L-Serine + 3 L-Alanine + 3 Glycine + L-Threonine + L-Cysteine + 2 L-Leucine + 4 L-Valine + L-Isoleucine  (cytoplasm)

8191. r_PAS_chr3_1040_SP_degradation
   27 H2O + 27 ATP + PAS_chr3_1040_sp → 27 H+ + 27 Phosphate + 27 ADP + L-Methionine + 2 L-Serine + 4 L-Alanine + L-Aspartate + 2 Glycine + 2 L-Phenylalanine + L-Tyrosine + 2 L-Cysteine + L-Leucine + L-Valine + 2 L-Proline + 2 L-Isoleucine  (cytoplasm)

8192. r_PAS_chr3_1088_subunit_degradation
   865 H2O + 865 ATP + PAS_chr3_1088_subunit → 865 H+ + 865 Phosphate + 24 L-Glutamine + 59 L-Glutamate + 865 ADP + 15 L-Methionine + 49 L-Serine + 28 L-Alanine + 37 L-Aspartate + 38 Glycine + 31 L-Asparagine + 40 L-Arginine + 4 L-Tryptophan + 23 L-Phenylalanine + 60 L-Lysine + 25 L-Tyrosine + 44 L-Threonine + 3 L-Cysteine + 74 L-Leucine + 13 L-Histidine + 44 L-Valine + 19 L-Proline + 37 L-Isoleucine  (cytoplasm)

8193. r_PAS_chr3_1099_SP_degradation
   27 H2O + 27 ATP + PAS_chr3_1099_sp → 27 H+ + 27 Phosphate + 2 L-Glutamate + 27 ADP + L-Methionine + L-Serine + L-Alanine + L-Aspartate + 2 Glycine + L-Phenylalanine + 2 L-Lysine + L-Tyrosine + L-Threonine + 3 L-Leucine + L-Valine + 2 L-Proline + 2 L-Isoleucine  (cytoplasm)

8194. r_PAS_chr3_1110_subunit_degradation
   642 H2O + 642 ATP + PAS_chr3_1110_subunit → 642 H+ + 642 Phosphate + 24 L-Glutamine + 27 L-Glutamate + 642 ADP + 11 L-Methionine + 29 L-Serine + 17 L-Alanine + 25 L-Aspartate + 39 Glycine + 30 L-Asparagine + 30 L-Arginine + 2 L-Tryptophan + 25 L-Phenylalanine + 40 L-Lysine + 13 L-Tyrosine + 24 L-Threonine + 7 L-Cysteine + 60 L-Leucine + 13 L-Histidine + 27 L-Valine + 12 L-Proline + 40 L-Isoleucine  (cytoplasm)

8195. r_PAS_chr3_1111_subunit_degradation
   347 H2O + 347 ATP + PAS_chr3_1111_subunit → 347 H+ + 347 Phosphate + 15 L-Glutamine + 13 L-Glutamate + 347 ADP + 10 L-Methionine + 19 L-Serine + 15 L-Alanine + 14 L-Aspartate + 12 Glycine + 11 L-Asparagine + 17 L-Arginine + 4 L-Tryptophan + 6 L-Phenylalanine + 19 L-Lysine + 10 L-Tyrosine + 15 L-Threonine + 15 L-Cysteine + 28 L-Leucine + 5 L-Histidine + 12 L-Valine + 14 L-Proline + 14 L-Isoleucine  (cytoplasm)

8196. r_PAS_chr3_1119_subunit_degradation
   169 H2O + 169 ATP + PAS_chr3_1119_subunit → 169 H+ + 169 Phosphate + 4 L-Glutamine + 10 L-Glutamate + 169 ADP + 3 L-Methionine + 16 L-Serine + 8 L-Alanine + 9 L-Aspartate + 2 Glycine + 6 L-Asparagine + 6 L-Arginine + L-Tryptophan + 5 L-Phenylalanine + 7 L-Lysine + 6 L-Tyrosine + 9 L-Threonine + 13 L-Leucine + L-Histidine + 6 L-Valine + 7 L-Proline + 12 L-Isoleucine  (cytoplasm)

8197. r_PAS_chr3_1132_subunit_degradation
   564 H2O + 564 ATP + PAS_chr3_1132_subunit → 564 H+ + 564 Phosphate + 15 L-Glutamine + 31 L-Glutamate + 564 ADP + 10 L-Methionine + 30 L-Serine + 28 L-Alanine + 18 L-Aspartate + 24 Glycine + 17 L-Asparagine + 20 L-Arginine + 5 L-Tryptophan + 26 L-Phenylalanine + 28 L-Lysine + 20 L-Tyrosine + 22 L-Threonine + 9 L-Cysteine + 37 L-Leucine + 7 L-Histidine + 28 L-Valine + 28 L-Proline + 32 L-Isoleucine  (cytoplasm)

8198. r_PAS_chr3_1133_subunit_degradation
   858 H2O + 858 ATP + PAS_chr3_1133_subunit → 858 H+ + 858 Phosphate + 28 L-Glutamine + 58 L-Glutamate + 858 ADP + 11 L-Methionine + 69 L-Serine + 32 L-Alanine + 26 L-Aspartate + 25 Glycine + 39 L-Asparagine + 27 L-Arginine + 7 L-Tryptophan + 30 L-Phenylalanine + 58 L-Lysine + 26 L-Tyrosine + 37 L-Threonine + 15 L-Cysteine + 55 L-Leucine + 12 L-Histidine + 38 L-Valine + 30 L-Proline + 38 L-Isoleucine  (cytoplasm)

8199. r_PAS_chr3_1142_SP_degradation
   19 H2O + 19 ATP + PAS_chr3_1142_sp → 19 H+ + 19 Phosphate + L-Glutamine + 19 ADP + 2 L-Methionine + L-Serine + 2 L-Alanine + L-Tryptophan + 2 L-Phenylalanine + L-Threonine + L-Cysteine + 4 L-Isoleucine  (cytoplasm)

8200. r_PAS_chr3_1162_SP_degradation
   27 H2O + 27 ATP + PAS_chr3_1162_sp → 27 H+ + 27 Phosphate + 27 ADP + L-Methionine + 2 L-Serine + 4 L-Alanine + Glycine + L-Asparagine + 3 L-Arginine + 2 L-Phenylalanine + L-Threonine + L-Leucine + 2 L-Valine + 3 L-Isoleucine  (cytoplasm)

8201. r_PAS_chr3_1188_subunit_degradation
   499 H2O + 499 ATP + PAS_chr3_1188_subunit → 499 H+ + 499 Phosphate + 15 L-Glutamine + 21 L-Glutamate + 499 ADP + 5 L-Methionine + 31 L-Serine + 25 L-Alanine + 19 L-Aspartate + 27 Glycine + 22 L-Asparagine + 25 L-Arginine + 25 L-Phenylalanine + 24 L-Lysine + 19 L-Tyrosine + 19 L-Threonine + 26 L-Leucine + 8 L-Histidine + 31 L-Valine + 16 L-Proline + 27 L-Isoleucine  (cytoplasm)

8202. r_PAS_chr3_1199_subunit_degradation
   236 H2O + 236 ATP + PAS_chr3_1199_subunit → 236 H+ + 236 Phosphate + 8 L-Glutamine + 9 L-Glutamate + 236 ADP + 4 L-Methionine + 15 L-Serine + 8 L-Alanine + 8 L-Aspartate + 14 Glycine + 8 L-Asparagine + 10 L-Arginine + L-Tryptophan + 5 L-Phenylalanine + 16 L-Lysine + 8 L-Tyrosine + 11 L-Threonine + 16 L-Leucine + 2 L-Histidine + 16 L-Valine + 16 L-Proline + 8 L-Isoleucine  (cytoplasm)

8203. r_PAS_chr3_1201_SP_degradation
   27 H2O + 27 ATP + PAS_chr3_1201_sp → 27 H+ + 27 Phosphate + L-Glutamine + 3 L-Glutamate + 27 ADP + L-Methionine + 4 L-Alanine + L-Aspartate + 3 Glycine + L-Arginine + L-Phenylalanine + L-Lysine + L-Tyrosine + 2 L-Threonine + L-Leucine + L-Histidine  (cytoplasm)

8204. r_PAS_chr3_1236_SP_degradation
   27 H2O + 27 ATP + PAS_chr3_1236_sp → 27 H+ + 27 Phosphate + 27 ADP + L-Methionine + 2 L-Alanine + 2 Glycine + L-Asparagine + 2 L-Phenylalanine + 2 L-Tyrosine + 4 L-Threonine + 5 L-Leucine + L-Valine + L-Isoleucine  (cytoplasm)

8205. r_PAS_chr4_0011_subunit_degradation
   712 H2O + 712 ATP + PAS_chr4_0011_subunit → 712 H+ + 712 Phosphate + 21 L-Glutamine + 29 L-Glutamate + 712 ADP + 15 L-Methionine + 40 L-Serine + 49 L-Alanine + 11 L-Aspartate + 44 Glycine + 22 L-Asparagine + 17 L-Arginine + 8 L-Tryptophan + 43 L-Phenylalanine + 28 L-Lysine + 24 L-Tyrosine + 32 L-Threonine + 12 L-Cysteine + 53 L-Leucine + 3 L-Histidine + 35 L-Valine + 17 L-Proline + 46 L-Isoleucine  (cytoplasm)

8206. r_PAS_chr4_0018_subunit_degradation
   143 H2O + 143 ATP + PAS_chr4_0018_subunit → 143 H+ + 143 Phosphate + 2 L-Glutamine + 7 L-Glutamate + 143 ADP + 4 L-Methionine + 5 L-Serine + 9 L-Alanine + 4 L-Aspartate + 13 Glycine + 4 L-Asparagine + 4 L-Arginine + L-Tryptophan + 3 L-Phenylalanine + 16 L-Lysine + 6 L-Tyrosine + 8 L-Threonine + 2 L-Cysteine + 8 L-Leucine + 3 L-Histidine + 4 L-Valine + 6 L-Proline + 2 L-Isoleucine  (cytoplasm)

8207. r_PAS_chr4_0021_SP_degradation
   42 H2O + 42 ATP + PAS_chr4_0021_sp → 42 H+ + 42 Phosphate + 42 ADP + L-Methionine + 5 L-Serine + 2 L-Alanine + 4 Glycine + L-Asparagine + L-Arginine + 6 L-Phenylalanine + L-Lysine + L-Tyrosine + L-Threonine + 5 L-Leucine + L-Histidine + 2 L-Valine + L-Proline + L-Isoleucine  (cytoplasm)

8208. r_PAS_chr4_0055_SP_degradation
   27 H2O + 27 ATP + PAS_chr4_0055_sp → 27 H+ + 27 Phosphate + 27 ADP + L-Methionine + 5 L-Serine + 2 L-Alanine + 3 Glycine + L-Asparagine + L-Lysine + 4 L-Leucine + L-Valine + L-Proline + 2 L-Isoleucine  (cytoplasm)

8209. r_PAS_chr4_0063_SP_degradation
   27 H2O + 27 ATP + PAS_chr4_0063_sp → 27 H+ + 27 Phosphate + L-Glutamine + 2 L-Glutamate + 27 ADP + L-Methionine + L-Serine + L-Alanine + L-Aspartate + 2 Glycine + 2 L-Asparagine + 4 L-Lysine + 3 L-Threonine + L-Valine + L-Proline + L-Isoleucine  (cytoplasm)

8210. r_PAS_chr4_0101_subunit_degradation
   864 H2O + 864 ATP + PAS_chr4_0101_subunit → 864 H+ + 864 Phosphate + 35 L-Glutamine + 41 L-Glutamate + 864 ADP + 11 L-Methionine + 55 L-Serine + 36 L-Alanine + 42 L-Aspartate + 31 Glycine + 21 L-Asparagine + 44 L-Arginine + 7 L-Tryptophan + 32 L-Phenylalanine + 39 L-Lysine + 25 L-Tyrosine + 35 L-Threonine + 8 L-Cysteine + 70 L-Leucine + 17 L-Histidine + 42 L-Valine + 41 L-Proline + 34 L-Isoleucine  (cytoplasm)